Glyoxylate and dicarboxylate metabolism - Metallosphaera sedula MJ1HA
KEGG pathway memj00630
Organism: Metallosphaera sedula MJ1HA (Prokaryotes > Archaea > Thermoproteota > Metallosphaera)
Derived from the reference map by orthology, which does not show that the pathway is active here.
Class: Metabolism > Carbohydrate metabolism

## Propanoyl-CoA metabolism, propanoyl-CoA => succinyl-CoA (module M00741, complete in this genome)
Step 1: Propanoyl-CoA => (S)-Methylmalonyl-CoA. ATP + Propanoyl-CoA + HCO3- <=> ADP + Orthophosphate + (S)-Methylmalonyl-CoA (R01859, EC 6.4.1.3). Catalysed by acetyl-CoA/propionyl-CoA carboxylase: MJ1HA_0226; acetyl-CoA/propionyl-CoA carboxylase: MJ1HA_1587; biotin carboxyl carrier protein: MJ1HA_0227.
Step 2: (S)-Methylmalonyl-CoA => (R)-Methylmalonyl-CoA. (R)-Methylmalonyl-CoA <=> (S)-Methylmalonyl-CoA (R02765, EC 5.1.99.1). Catalysed by methylmalonyl-CoA/ethylmalonyl-CoA epimerase: MJ1HA_0749.
Step 3: (R)-Methylmalonyl-CoA <=> Succinyl-CoA (R00833, EC 5.4.99.2). Catalysed by methylmalonyl-CoA mutase, N-terminal domain: MJ1HA_0748; methylmalonyl-CoA mutase, C-terminal domain: MJ1HA_2325.

## Glyoxylate cycle (module M00012, partly present)
Step 1: Acetyl-CoA + Oxaloacetate <=> Citrate. Citrate + CoA <=> Acetyl-CoA + H2O + Oxaloacetate (R00351, EC 2.3.3.1, 2.3.3.5). Catalysed by citrate synthase: MJ1HA_0368; 2-methylcitrate synthase: MJ1HA_1738.
Step 2: Citrate <=> cis-Aconitate. Citrate <=> cis-Aconitate + H2O (R01325, EC 4.2.1.3). Catalysed by aconitate hydratase: MJ1HA_1681.
Step 3: cis-Aconitate <=> Isocitrate. Isocitrate <=> cis-Aconitate + H2O (R01900, EC 4.2.1.3). Catalysed by aconitate hydratase: MJ1HA_1681.
Step 4: Isocitrate => Glyoxylate. Reaction R00479. No gene is listed for this step.
Step 5: Acetyl-CoA + Glyoxylate <=> (S)-Malate. (S)-Malate + CoA <=> Acetyl-CoA + H2O + Glyoxylate (R00472, EC 2.3.3.9). Catalysed by malate synthase: MJ1HA_1167.
Step 6: (S)-Malate <=> Oxaloacetate. (S)-Malate + NAD+ <=> Oxaloacetate + NADH + H+ (R00342, EC 1.1.1.37). Catalysed by malate dehydrogenase: MJ1HA_0551.

## Further reactions
Acetyl-CoA => Acetoacetyl-CoA. 2 Acetyl-CoA <=> CoA + Acetoacetyl-CoA (R00238, EC 2.3.1.9). Catalysed by acetyl-CoA C-acetyltransferase: MJ1HA_0357, MJ1HA_0358, MJ1HA_0480, MJ1HA_0490, MJ1HA_0766, MJ1HA_1495, MJ1HA_1874.
(2S)-Ethylmalonyl-CoA <=> (2R)-Ethylmalonyl-CoA (R09979, EC 5.1.99.1). Catalysed by methylmalonyl-CoA/ethylmalonyl-CoA epimerase: MJ1HA_0749.
2-Methylfumaryl-CoA => L-erythro-3-Methylmalyl-CoA. L-erythro-3-Methylmalyl-CoA <=> 2-Methylfumaryl-CoA + H2O (R05076, EC 4.2.1.148). Catalysed by 2-methylfumaryl-CoA hydratase: MJ1HA_1378.
2-Phosphoglycolate => Glycolate. 2-Phosphoglycolate + H2O <=> Glycolate + Orthophosphate (R01334, EC 3.1.3.18). Catalysed by phosphoglycolate phosphatase: MJ1HA_2402.
Glycolate + Oxygen <=> Glyoxylate + Hydrogen peroxide (R00475, EC 1.1.3.15). Catalysed by glycolate dehydrogenase FAD-linked subunit: MJ1HA_0530, MJ1HA_0658, MJ1HA_1247.
Glyoxylate + L-Glutamate => 2-Oxoglutarate + Glycine. Glycine + 2-Oxoglutarate <=> Glyoxylate + L-Glutamate (R00372, EC 2.6.1.-). Catalysed by 2-aminoadipate transaminase: MJ1HA_1012, MJ1HA_2392.
Glyoxylate => Glycine. L-Alanine + Glyoxylate <=> Pyruvate + Glycine (R00369, EC 2.6.1.-). Catalysed by 2-aminoadipate transaminase: MJ1HA_1012, MJ1HA_2392.
Glycine => L-Serine. 5,10-Methylenetetrahydrofolate + Glycine + H2O <=> Tetrahydrofolate + L-Serine (R00945, EC 2.1.2.1). Catalysed by glycine hydroxymethyltransferase: MJ1HA_1877.
Hydroxypyruvate => D-Glycerate. D-Glycerate + NAD+ <=> Hydroxypyruvate + NADH + H+ (R01388, EC 1.1.1.26). Catalysed by glyoxylate reductase: MJ1HA_0343.
Glycine => Ammonia. Glycine + Tetrahydrofolate + NAD+ <=> 5,10-Methylenetetrahydrofolate + Ammonia + CO2 + NADH + H+ (R01221, EC 1.4.1.27). Catalysed by glycine cleavage system P protein (glycine dehydrogenase) subunit 1: MJ1HA_1895; glycine cleavage system P protein (glycine dehydrogenase) subunit 2: MJ1HA_1896; dihydrolipoyl dehydrogenase: MJ1HA_1219, MJ1HA_1768, MJ1HA_2239, MJ1HA_2277; glycine cleavage system T protein (aminomethyltransferase): MJ1HA_1894; glycine cleavage system H protein: MJ1HA_1695, MJ1HA_1787, MJ1HA_1893.
Formate <=> CO2. Formate + NAD+ <=> H+ + CO2 + NADH (R00519, EC 1.17.1.9). Catalysed by formate dehydrogenase major subunit: MJ1HA_1527, MJ1HA_1670.
Glycolate => Glyoxylate. Glycolate + Acceptor <=> Glyoxylate + Reduced acceptor (R00476, EC 1.1.99.14). Catalysed by glycolate dehydrogenase FAD-linked subunit: MJ1HA_0530, MJ1HA_0658, MJ1HA_1247.
Glycolate <=> Glyoxylate. Glycolate + NAD+ <=> Glyoxylate + NADH + H+ (R00717, EC 1.1.1.26). Catalysed by glyoxylate reductase: MJ1HA_0343.
L-Glutamate => L-Glutamine. ATP + L-Glutamate + Ammonia <=> ADP + Orthophosphate + L-Glutamine (R00253, EC 6.3.1.2). Catalysed by glutamine synthetase: MJ1HA_0710, MJ1HA_1837.
D-Glycerate => 2-Phospho-D-glycerate. D-Glycerate + ATP <=> 2-Phospho-D-glycerate + ADP (R08572, EC 2.7.1.165). Catalysed by glycerate 2-kinase: MJ1HA_2281.
Acetate => Acetyl-CoA. ATP + Acetate + CoA <=> AMP + Diphosphate + Acetyl-CoA (R00235, EC 6.2.1.1). Catalysed by acetyl-CoA synthetase: MJ1HA_0354, MJ1HA_1497, MJ1HA_1563.

## Modules complete in this genome
Propanoyl-CoA metabolism, propanoyl-CoA => succinyl-CoA (M00741)
Glycine cleavage system (M00621)
